Aminoacyl-tRNA biosynthesis in Chlamydia pneumoniae
Subsystem of 83558.19 (emmamglass/Bacterial_Pathogens_GENRE_Database), a genome-scale metabolic model of Chlamydia pneumoniae. It holds 21 reactions and 22 genes.
The model file names no subsystems; reactions are grouped by the subsystem or pathway that their identifiers have in BiGG, VMH, KEGG or MetaCyc, so a group may be only a fragment of its pathway.
Gene identifiers with a prefix, such as cpn:CPn0870, appear to be sequence matches in KEGG and can belong to other species.

1. L-Serine:tRNA(Ser) ligase (AMP-forming), EC 6.1.1.11
   tRNA(Ser) + ATP + L-Serine <-> L-Seryl-tRNA(Ser) + PPi + AMP + 2 H+  (cytosol)
   Genes: cpn:CPn0870

2. Histidyl-tRNA synthetase, EC 6.1.1.21
   L-Histidine + tRNA(His) + ATP <-> L-Histidyl-tRNA(His) + PPi + AMP + H+  (cytosol)
   Genes: cpn:CPn0663

3. Isoleucyl-tRNA synthetase, EC 6.1.1.5
   L-Isoleucine + tRNA(Ile) + ATP <-> L-Isoleucyl-tRNA(Ile) + PPi + AMP + H+  (cytosol)
   Genes: cpn:CPn0109 or gxl:H845_2502

4. L-Phenylalanine:tRNA(Ala) ligase (AMP-forming), EC 6.1.1.20
   tRNA(Phe) + ATP + L-Phenylalanine <-> L-Phenylalanyl-tRNA(Phe) + PPi + AMP + H+  (cytosol)
   Genes: cpn:CPn0993 or cpn:CPn0594

5. L-Tyrosine:tRNA(Tyr) ligase (AMP-forming), EC 6.1.1.1
   tRNA(Tyr) + ATP + L-Tyrosine <-> L-Tyrosyl-tRNA(Tyr) + PPi + AMP + H+  (cytosol)
   Genes: cpn:CPn0361

6. Arginyl-tRNA synthetase, EC 6.1.1.19
   L-Arginine + tRNA(Arg) + ATP <-> L-Arginyl-tRNA + PPi + AMP + H+  (cytosol)
   Genes: cpn:CPn0570

7. L-Threonine:tRNA(Thr) ligase (AMP-forming), EC 6.1.1.3
   L-Threonine + tRNA(Thr) + ATP <-> L-Threonyl-tRNA(Thr) + PPi + AMP + 2 H+  (cytosol)
   Genes: cpn:CPn0806

8. Aspartyl-tRNA synthetase, EC 6.1.1.12, 6.1.1.23
   tRNA(Asp) + ATP + L-Aspartate <-> L-Aspartyl-tRNA(Asp) + PPi + AMP + H+  (cytosol)
   Genes: cpn:CPn0662

9. L-Methionine:tRNAMet ligase (AMP-forming), EC 6.1.1.10
   tRNA(Met) + ATP + L-Methionine <-> PPi + AMP + H+ + L-Methionyl-tRNA  (cytosol)
   Genes: cpn:CPn0122

10. Glycine:tRNA(Gly) ligase (AMP-forming), EC 6.1.1.14
   tRNA(Gly) + ATP + Glycine <-> Glycyl-tRNA(Gly) + PPi + AMP + H+  (cytosol)
   Genes: cpn:CPn0946

11. L-Valine:tRNAVal ligase (AMP-forming), EC 6.1.1.9
   tRNA(Val) + ATP + L-Valine <-> L-Valyl-tRNA(Val) + PPi + AMP + H+  (cytosol)
   Genes: cpn:CPn0094

12. L-Leucine:tRNA(Leu) ligase (AMP-forming), EC 6.1.1.4
   tRNA(Leu) + ATP + L-Leucine <-> L-Leucyl-tRNA + PPi + AMP + H+  (cytosol)
   Genes: cpn:CPn0153

13. L-Cysteine:tRNA(Cys) ligase (AMP-forming), EC 6.1.1.16
   tRNA(Cys) + ATP + L-Cysteine <-> L-Cysteinyl-tRNA(Cys) + PPi + AMP + H+  (cytosol)
   Genes: cpn:CPn0932

14. L-Proline:tRNA(Pro) ligase (AMP-forming), EC 6.1.1.15
   tRNA(Pro) + L-Proline + ATP <-> L-Prolyl-tRNA(Pro) + PPi + AMP + 2 H+  (cytosol)
   Genes: cpn:CPn0500

15. Alanine---Trna Ligase, EC 6.1.1.7
   tRNA(Ala) + ATP + L-Alanine <-> L-Alanyl-tRNA + PPi + AMP + H+  (cytosol)
   Genes: cpn:CPn0892

16. L-Tryptophan -tRNA(Trp) ligase (AMP-forming), EC 6.1.1.2
   L-Tryptophan + tRNA(Trp) + ATP <-> L-Tryptophanyl-tRNA(Trp) + PPi + AMP + H+  (cytosol)
   Genes: cpn:CPn0802

17. L-Lysine:tRNALys ligase (AMP-forming), EC 6.1.1.6
   tRNA(Lys) + ATP + L-Lysine <-> L-Lysyl-tRNA + PPi + AMP  (cytosol)
   Genes: cpn:CPn0931

18. L-Asparagine:tRNA(Asn) ligase (AMP-forming), EC 6.1.1.22
   tRNA(Asn) + ATP + L-Asparagine <-> Asn-tRNA(Asn) + PPi + AMP + H+  (cytosol)

19. Asp-tRNA(Asn):L-glutamine amido-ligase (ADP-forming), EC 6.3.5.6
   Asn-tRNA(Asn) + ADP + Phosphate + L-Glutamate + 2 H+ <-> Asp-tRNA(Asn) + H2O + ATP + L-Glutamine  (cytosol)
   Genes: cpn:CPn0004 or cpn:CPn0003 or cpn:CPn0002

20. Glu-Trna(Gln):L-Glutamine Amido-Ligase(Adp-Forming), EC 6.3.5.7
   Glu-tRNA(Gln) + H2O + ATP + L-Glutamine <-> Gln-tRNA(Gln) + ADP + Phosphate + L-Glutamate + H+  (cytosol)
   Genes: cpn:CPn0004 or cpn:CPn0003 or cpn:CPn0002

21. L-Glutamate:tRNA(Gln) ligase (AMP-forming), EC 6.1.1.24
   tRNA(Gln) + ATP + L-Glutamate <-> Glu-tRNA(Gln) + PPi + AMP  (cytosol)